One subsystem of biomass (sysbiolux/ISB705MetabolicNetworkModeling), a genome-scale metabolic model of Homo sapiens: 22 reactions and 21 genes.

1. Hydroxymethylglutaryl Coenzyme A Synthase (Ir), EC 4.1.3.5
   Water + Acetyl-CoA + Acetoacetyl-CoA → Hydrogen Ion + Coenzyme A + 3-Hydroxy-3-methylglutaryl-CoA  (cytosol)
   Genes: HMGCS1 or HMGCS1

2. Lanosterol D24-Reductase, EC 1.3.1.72
   NADP + Lathosterol ⇌ Hydrogen Ion + NADPH + "5a-Cholesta-7,24-dien-3b-ol"  (endoplasmic reticulum)
   Genes: DHCR24

3. Lathosterol Oxidase
   Hydrogen Ion + NADPH + Oxygen + "5a-Cholesta-7,24-dien-3b-ol" → NADP + 2 Water + 7-Dehydrodesmosterol  (endoplasmic reticulum)
   Genes: SC5D

4. 7-Dehydrocholesterol Reductase, EC 1.3.1.21
   Hydrogen Ion + NADPH + 7-Dehydrodesmosterol → NADP + Desmosterol  (endoplasmic reticulum)
   Genes: DHCR7

5. C-14 Sterol Reductase
   Hydrogen Ion + NADPH + "4,4-Dimethylcholesta-8,14,24-trienol" → NADP + "4,4-Dimethyl-5a-cholesta-8,24-dien-3-b-ol"  (endoplasmic reticulum)
   Genes: TM7SF2

6. "C-4 Sterol Methyl Oxidase (4, 4-Dimethylzymosterol)"
   3 Hydrogen Ion + 3 NADPH + "4,4-Dimethyl-5a-cholesta-8,24-dien-3-b-ol" + 3 Oxygen → 3 NADP + "4a-Carboxy-4b-methyl-5a-cholesta-8,24-dien-3b-ol" + 4 Water  (endoplasmic reticulum)
   Genes: MSMO1

7. C-3 Sterol Dehydrogenase (4-Methylzymosterol)
   NADP + "4a-Carboxy-4b-methyl-5a-cholesta-8,24-dien-3b-ol" → Hydrogen Ion + NADPH + Carbon dioxide + 3-Keto-4-methylzymosterol  (endoplasmic reticulum)
   Genes: NSDHL

8. C-4 Methyl Sterol Oxidase
   NADP + 3-Keto-4-methylzymosterol + Oxygen → Hydrogen Ion + NADPH + Carbon dioxide + Zymosterol Intermediate 2  (endoplasmic reticulum)
   Genes: NSDHL

9. 7-Dehydrocholesterol Reductase, EC 1.3.1.21
   Hydrogen Ion + NADPH + 7-Dehydrocholesterol → NADP + Cholesterol  (endoplasmic reticulum)
   Genes: DHCR7

10. Lathosterol Oxidase, EC 1.14.21.6
   Hydrogen Ion + NADPH + Oxygen + Lathosterol → NADP + 2 Water + 7-Dehydrocholesterol  (endoplasmic reticulum)
   Genes: SC5D or CYP7A1

11. "Squalene Epoxidase, Endoplasmic Reticular (NADP)", EC 1.14.14.17, 1.14.99.7
   Hydrogen Ion + NADPH + Oxygen + Squalene → NADP + Water + "(S)-2,3-Epoxysqualene"  (endoplasmic reticulum)
   Genes: SQLE

12. Lanosterol Synthase, EC 5.4.99.7
   "(S)-2,3-Epoxysqualene" → Lanosterin  (endoplasmic reticulum)
   Genes: LSS

13. "Lanosterol, NADPH:Oxygen Oxidoreductase (14-Methyl Cleaving)", EC 1.14.13.70
   2 Hydrogen Ion + 3 NADPH + 3 Oxygen + Lanosterin → "4,4-Dimethylcholesta-8,14,24-trienol" + 3 NADP + 4 Water + Formic acid  (endoplasmic reticulum)
   Genes: CYP51A1

14. Squalene Synthase, EC 2.5.1.21
   Hydrogen Ion + NADPH + 2 Farnesyl pyrophosphate → NADP + 2 Pyrophosphate + Squalene  (endoplasmic reticulum)
   Genes: FDFT1

15. C-3 Sterol Keto Reductase (Zymosterol)
   Hydrogen Ion + NADPH + Zymosterol Intermediate 2 → NADP + Zymosterol intermediate 2  (endoplasmic reticulum)
   Genes: HSD17B4

16. "3-Beta-Hydroxysteroid-Delta (8), Delta (7)-Isomerase", EC 5.3.3.5
   Zymosterol intermediate 2 → "5a-Cholesta-7,24-dien-3b-ol"  (endoplasmic reticulum)
   Genes: EBP

17. Esterification of Cholesterol to Cholesterol Ester
   Cholesterol + R Total Coenzyme A → Coenzyme A + Cholesterol Ester  (cytosol)
   Genes: SOAT2 or SOAT1

18. Dimethylallyltranstransferase, EC 2.5.1.1
   Isopentenyl pyrophosphate + Dimethylallylpyrophosphate → Pyrophosphate + Geranyl-PP  (cytosol)
   Genes: FDPS

19. Geranyltranstransferase, EC 2.5.1.10
   Isopentenyl pyrophosphate + Geranyl-PP → Pyrophosphate + Farnesyl pyrophosphate  (cytosol)
   Genes: FDPS

20. (R)-Mevalonate:NADP+ Oxidoreductase (Coa Acylating), EC 1.1.1.34
   2 Hydrogen Ion + 3-Hydroxy-3-methylglutaryl-CoA + 2 NADPH → Coenzyme A + 2 NADP + Mevalonic acid  (peroxisome)
   Genes: HMGCR

21. Hydroxymethylglutaryl Coenzyme A Synthase (Ir), EC 4.1.3.5
   Water + Acetyl-CoA + Acetoacetyl-CoA → Hydrogen Ion + Coenzyme A + 3-Hydroxy-3-methylglutaryl-CoA  (mitochondrion)
   Genes: HMGCS2

22. Hydroxymethylglutaryl Coenzyme A Lyase, EC 4.1.3.4
   3-Hydroxy-3-methylglutaryl-CoA → Acetyl-CoA + Acetoacetic acid  (mitochondrion)
   Genes: HMGCL or HMGCLL1

Genes: TM7SF2, NSDHL, MSMO1, DHCR7, EBP, HMGCS1, HMGCS2, HMGCL, HMGCLL1, LSS, SC5D, CYP7A1, SQLE, FDFT1, CYP51A1, DHCR24, SOAT2, SOAT1, FDPS, HMGCR, HSD17B4

Subsystem: Cholesterol metabolism